beta-Lactam resistance - Granulibacter bethesdensis CGDNIH1
KEGG pathway gbe01501
Organism: Granulibacter bethesdensis CGDNIH1 (Prokaryotes > Bacteria > Alphaproteobacteria > Granulibacter)
Genes are placed on KEGG's reference pathway by orthology. The organism may not use every step.
Class: Human Diseases > Drug resistance: antimicrobial

## Interactions and regulation (reference wiring, genes placed by orthology)
* Key: -> activation, -| inhibition, => induced expression, =| repressed expression, --- binding, -+- dissociation, ..> indirect effect, -/- lost interaction, ... state change.
* GbCGDNIH1_1173 [penP] -| beta-Lactam antibiotics
* beta-Lactam antibiotics -| GbCGDNIH1_0281 [mrcA]/GbCGDNIH1_0369 [mrcA]; GbCGDNIH1_1467 [mrdA]; GbCGDNIH1_0369a [ftsI]; the complex of GbCGDNIH1_0231 [acrB]/GbCGDNIH1_0671 [acrB] + GbCGDNIH1_0230 [acrA]/GbCGDNIH1_0672 [acrA] + GbCGDNIH1_0932 [tolC]/GbCGDNIH1_0229 [oprM]/GbCGDNIH1_1312 [oprM]

## Genes
* GbCGDNIH1_1258: Anhydromuramoyl-peptide exo-beta-N-acetylglucosaminidase [K01207; EC 3.2.1.52]
* GbCGDNIH1_1173: Beta-lactamase [K17836; EC 3.5.2.6]
* GbCGDNIH1_0230: Acriflavin resistance periplasmic protein [K03585]
* GbCGDNIH1_0672: Acriflavin resistance periplasmic protein [K03585]
* GbCGDNIH1_0231: Acriflavin resistance plasma membrane protein [K18138]
* GbCGDNIH1_0671: Acriflavin resistance plasma membrane protein [K18138]
* GbCGDNIH1_0229: Type I secretion outer membrane protein [K18139]
* GbCGDNIH1_1312: Type I secretion outer membrane protein [K18139]
* GbCGDNIH1_0932: Type I secretion outer membrane protein [K12340]
* GbCGDNIH1_0281: Multimodular transpeptidase-transglycosylase PBP 1A [K05366; EC 2.4.99.28, 3.4.16.4]
* GbCGDNIH1_0369: Multimodular transpeptidase-transglycosylase PBP 1A [K05366; EC 2.4.99.28, 3.4.16.4]
* GbCGDNIH1_1467: Cell elongation specific D,D-transpeptidase [K05515; EC 3.4.16.4]
* GbCGDNIH1_0369a: Penicillin-binding protein [K03587; EC 3.4.16.4]
